Porphyrin and chlorophyll metabolism in an organism or community that the file does not name
Subsystem of new_model_v3 (LewisLabUCSD/celegans_reconciliation), a genome-scale metabolic model of an organism or community that the file does not name. It holds 4 reactions and 74 genes.

1. L-glutamate:tRNA(Glu) ligase (AMP-forming) (RC05578)
   ATP + L-Glutamate + tRNA (Glu) => AMP + Diphosphate + L-Glutamyl-tRNA(Glu)  (cytosol)
   Genes: ZC434.5

2. L-glutamate:tRNA(Glu) ligase (AMP-forming) (RM05578)
   ATP + L-Glutamate + tRNA (Glu) => Diphosphate + AMP + L-Glutamyl-tRNA(Glu)  (mitochondrion)
   Genes: T07A9.2

3. Fe(II):oxygen oxidoreductase (RC00078)
   4 H+ + O2 + 4 Fe2+ => 2 H2O + 4 Fe3+  (cytosol)
   Genes: C54F6.14 or D1037.3

4. UDP-glucuronate-bilirubin glucuronyltransferase (RC02389)
   2 UDP-D-glucuronate + Bilirubin => 2 UDP + Bilirubin beta-diglucuronide  (cytosol)
   Genes: C03A7.13 or C55H1.1 or F10D2.12 or F54C1.1 or H10D18.6 or H23N18.4 or K04A8.10 or AC3.7 or AC3.70 or AC3.71 or AC3.72 or AC3.73 or AC3.74 or AC3.75 or AC3.76 or AC3.77 or AC3.78 or AC3.79 or AC3.8 or AC3.80 or AC3.81 or AC3.82 or AC3.83 or AC3.84 or AC3.85 or AC3.86 or AC3.87 or AC3.89 or ZC455.3 or T01G5.2 or ZC455.31 or ZC455.32 or C35A5.2 or F29F11.2 or ZC455.35 or ZC455.36 or ZC455.37 or ZC455.38 or ZC455.39 or ZC455.5 or ZC455.50 or ZC455.51 or ZC455.52 or F01D4.1 or F01D4.2 or ZC455.55 or ZC455.56 or R04B5.9 or ZC455.58 or AC3.2 or ZC455.6 or T07C5.1 or ZC455.61 or ZC455.62 or ZC455.63 or T25B9.7 or T04H1.7 or T04H1.8 or F35H8.6 or R11A8.3 or ZC455.4 or C07A9.6 or ZC455.41 or M88.1 or ZC455.43 or ZC455.44 or F08G5.5 or C13D9.9 or H23N18.3 or T19H12.1

Genes: ZC434.5, T07A9.2, C54F6.14, D1037.3, C03A7.13, C55H1.1, F10D2.12, F54C1.1, H10D18.6, H23N18.4, K04A8.10, AC3.7, AC3.70, AC3.71, AC3.72, AC3.73, AC3.74, AC3.75, AC3.76, AC3.77, AC3.78, AC3.79, AC3.8, AC3.80, AC3.81, AC3.82, AC3.83, AC3.84, AC3.85, AC3.86, AC3.87, AC3.89, ZC455.3, T01G5.2, ZC455.31, ZC455.32, C35A5.2, F29F11.2, ZC455.35, ZC455.36, ZC455.37, ZC455.38, ZC455.39, ZC455.5, ZC455.50, ZC455.51, ZC455.52, F01D4.1, F01D4.2, ZC455.55, ZC455.56, R04B5.9, ZC455.58, AC3.2, ZC455.6, T07C5.1, ZC455.61, ZC455.62, ZC455.63, T25B9.7, T04H1.7, T04H1.8, F35H8.6, R11A8.3, ZC455.4, C07A9.6, ZC455.41, M88.1, ZC455.43, ZC455.44, F08G5.5, C13D9.9, H23N18.3, T19H12.1